guanine and guanosine salvage in an organism or community that the file does not name
Subsystem of SRR22360815_bin.4 (ParkinsonLab/Chicken_microbiome), a genome-scale metabolic model of an organism or community that the file does not name. It holds 3 reactions and 1 gene.

1. Deoxyguanosine:orthophosphate ribosyltransferase (rxn01446_c0), EC 2.4.2.2, 2.4.2.4
   Phosphate + Deoxyguanosine <-> deoxyribose-1-phosphate + Guanine  (cytosol)
   Genes: k141_73354_5873_4668

2. deoxyuridine:orthophosphate 2-deoxy-D-ribosyltransferase (rxn01799_c0), EC 2.4.2.2, 2.4.2.4
   Phosphate + Deoxyuridine <-> Uracil + deoxyribose-1-phosphate  (cytosol)
   Genes: k141_73354_5873_4668

3. Deoxyinosine:orthophosphate ribosyltransferase (rxn01985_c0), EC 2.4.2.2, 2.4.2.4
   Phosphate + Deoxyinosine <-> deoxyribose-1-phosphate + HYXN  (cytosol)
   Genes: k141_73354_5873_4668